One subsystem of ecoli_k12_genome (kshitijtandon/fisabio-gapseq-workshop), a genome-scale metabolic model of an organism or community that the file does not name: 5 reactions and 2 genes.

reaction | equation | compartment | EC | gene rule | PMID
rxn04674 | S-Adenosyl-L-methionine + Demethylphylloquinone -> H+ + S-Adenosyl-homocysteine + Vitamin K1 | cytosol | 2.1.1.163 | YP_026269.1 | -
1,4-dihydroxy-2-naphthoate octaprenyltransferase | 1-4-Dihydroxy-2-naphthoate + Farnesylfarnesylgeraniol -> PPi + CO2 + 2-Demethylmenaquinol 8 | cytosol | 2.5.1.74 | NP_418365.1 | -
S-adenosylmethione:2-demthylmenaquinole methyltransferase (menaquinone 8) | S-Adenosyl-L-methionine + 2-Demethylmenaquinol 8 -> H+ + S-Adenosyl-homocysteine + Menaquinol 8 | cytosol | 2.1.1.163 | YP_026269.1 | -
1-4-dihydroxy-2-naphthoate-hexaprenyltransferase | 1-4-Dihydroxy-2-naphthoate + all-trans-Hexaprenyl diphosphate -> PPi + CO2 + 2-[(2E,6E,10E,14E,18E)-3,7,11,15,19,23-hexamethyltetracosa-2,6,10,14,18,22-hexaen-1-yl]naphthalene-1,4-diol | cytosol | 2.5.1.74 | NP_418365.1 | -
RXN-9220 | S-Adenosyl-L-methionine + 2-[(2E,6E,10E,14E,18E)-3,7,11,15,19,23-hexamethyltetracosa-2,6,10,14,18,22-hexaen-1-yl]naphthalene-1,4-diol -> H+ + S-Adenosyl-homocysteine + Menaquinol6 | cytosol | 2.1.1.163 | YP_026269.1 | -

Genes: YP_026269.1, NP_418365.1

Subsystem: menaquinol-12 biosynthesis